One subsystem of Path2Models BMID000000142081, a genome-scale metabolic model of secondary endosymbiont of Heteropsylla cubana: 1 reaction and 1 gene.
The model assigns no subsystems; reactions are grouped by the KEGG pathway of their KEGG reaction, so a group may be only a fragment of its pathway. Arrows are two-way because the pipeline did not curate directions.

1. (1S,2R)-1-C-(indol-3-yl)glycerol 3-phosphate D-glyceraldehyde-3-phosphate-lyase, EC 4.1.2.8, 4.2.1.20
   indole + D-glyceraldehyde 3-phosphate ⇌ (1S,2R)-1-C-(indol-3-yl)glycerol 3-phosphate(2-)  (intracellular)
   Genes: A35E_00048

Subsystem: Benzoxazinoid biosynthesis